A KEGG organism pathway
Organism: Paenibacillus mucilaginosus K02 (Prokaryotes > Bacteria > Bacilli > Paenibacillus) (part 1 of 2)
The steps and any description are KEGG's general ones. This genome's genes are matched to them by orthology.

Reaction sequence 1
Step 1: L-Glutamate => L-Glutamyl-tRNA(Glu). tRNA(Glu) + L-Glutamate + ATP <=> L-Glutamyl-tRNA(Glu) + Diphosphate + AMP (R05578, EC 6.1.1.17, 6.1.1.24). Catalysed by glutamyl-tRNA synthetase: B2K_35350, B2K_37175; nondiscriminating glutamyl-tRNA synthetase: B2K_35780.
Step 2: L-Glutamyl-tRNA(Glu) => (S)-4-Amino-5-oxopentanoate. L-Glutamyl-tRNA(Glu) + NADPH + H+ <=> (S)-4-Amino-5-oxopentanoate + tRNA(Glu) + NADP+ (R04109, EC 1.2.1.70). Catalysed by glutamyl-tRNA reductase: B2K_30890.
Step 3: (S)-4-Amino-5-oxopentanoate => 5-Aminolevulinate. 5-Aminolevulinate <=> (S)-4-Amino-5-oxopentanoate (R02272, EC 5.4.3.8). Catalysed by glutamate-1-semialdehyde 2,1-aminomutase: B2K_02585, B2K_30850.
Step 4: 5-Aminolevulinate => Porphobilinogen. 2 5-Aminolevulinate <=> Porphobilinogen + 2 H2O (R00036, EC 4.2.1.24). Catalysed by porphobilinogen synthase: B2K_30865.
Step 5: Porphobilinogen => Hydroxymethylbilane. 4 Porphobilinogen + H2O <=> Hydroxymethylbilane + 4 Ammonia (R00084, EC 2.5.1.61). Catalysed by hydroxymethylbilane synthase: B2K_30875.
Step 6: Hydroxymethylbilane => Uroporphyrinogen III. Hydroxymethylbilane <=> Uroporphyrinogen III + H2O (R03165, EC 4.2.1.75). Catalysed by uroporphyrinogen-III synthase: B2K_32800; uroporphyrinogen III methyltransferase / synthase: B2K_30870.
Step 7: Uroporphyrinogen III => Coproporphyrinogen III. Uroporphyrinogen III <=> Coproporphyrinogen III + 4 CO2 (R03197, EC 4.1.1.37). Catalysed by uroporphyrinogen decarboxylase: hemE (B2K_30860).
Step 8: Coproporphyrinogen III => Protoporphyrinogen IX. Coproporphyrinogen III + 2 S-Adenosyl-L-methionine <=> Protoporphyrinogen IX + 2 CO2 + 2 L-Methionine + 2 5'-Deoxyadenosine (R06895, EC 1.3.98.3). Catalysed by oxygen-independent coproporphyrinogen III oxidase: B2K_19425.
Step 9: Protoporphyrinogen IX => Protoporphyrin. Protoporphyrinogen IX + 3 Oxygen <=> Protoporphyrin + 3 Hydrogen peroxide (R03222, EC 1.3.3.4). Catalysed by protoporphyrinogen/coproporphyrinogen III oxidase: B2K_23580, B2K_23980.
Step 10: Protoporphyrin => Heme. Protoporphyrin + Fe2+ <=> Heme + 2 H+ (R00310, EC 4.98.1.1). Catalysed by protoporphyrin/coproporphyrin ferrochelatase: B2K_30855.

Reaction sequence 2
Step 1: Malonyl-[acyl-carrier protein] => Malonyl-[acp] methyl ester. S-Adenosyl-L-methionine + Malonyl-[acyl-carrier protein] <=> S-Adenosyl-L-homocysteine + Malonyl-[acp] methyl ester (R09543, EC 2.1.1.197). Catalysed by malonyl-CoA O-methyltransferase: B2K_02555.
Step 2: Malonyl-[acp] methyl ester => 3-Ketoglutaryl-[acp] methyl ester. Malonyl-[acp] methyl ester + Malonyl-[acyl-carrier protein] <=> 3-Ketoglutaryl-[acp] methyl ester + CO2 + Acyl-carrier protein (R10115, EC 2.3.1.179). Catalysed by 3-oxoacyl-[acyl-carrier-protein] synthase II: B2K_20275, B2K_20280, B2K_23620, B2K_26885.
Step 3: 3-Ketoglutaryl-[acp] methyl ester => 3-Hydroxyglutaryl-[acp] methyl ester. 3-Ketoglutaryl-[acp] methyl ester + NADPH + H+ <=> 3-Hydroxyglutaryl-[acp] methyl ester + NADP+ (R10116, EC 1.1.1.100). Catalysed by 3-oxoacyl-[acyl-carrier protein] reductase: fabG (B2K_05730), B2K_06630, B2K_07250, B2K_08530, B2K_11280, B2K_20290, B2K_21110, B2K_21705, B2K_24320, B2K_26360, B2K_26895, B2K_29910, B2K_32500.
Step 4: 3-Hydroxyglutaryl-[acp] methyl ester => Enoylglutaryl-[acp] methyl ester. 3-Hydroxyglutaryl-[acp] methyl ester <=> Enoylglutaryl-[acp] methyl ester + H2O (R10117, EC 4.2.1.59). Catalysed by 3-hydroxyacyl-[acyl-carrier-protein] dehydratase: B2K_00380, B2K_20360.
Step 5: Enoylglutaryl-[acp] methyl ester => Glutaryl-[acp] methyl ester. Enoylglutaryl-[acp] methyl ester + NADPH + H+ <=> Glutaryl-[acp] methyl ester + NADP+ (R10118, EC 1.3.1.10). Catalysed by enoyl-[acyl-carrier protein] reductase I: B2K_02525.
Step 6: Glutaryl-[acp] methyl ester => 3-Ketopimeloyl-[acp] methyl ester. Glutaryl-[acp] methyl ester + Malonyl-[acyl-carrier protein] <=> 3-Ketopimeloyl-[acp] methyl ester + CO2 + Acyl-carrier protein (R10119, EC 2.3.1.179). Catalysed by 3-oxoacyl-[acyl-carrier-protein] synthase II: B2K_20275, B2K_20280, B2K_23620, B2K_26885.
Step 7: 3-Ketopimeloyl-[acp] methyl ester => 3-Hydroxypimeloyl-[acp] methyl ester. 3-Ketopimeloyl-[acp] methyl ester + NADPH + H+ <=> 3-Hydroxypimeloyl-[acp] methyl ester + NADP+ (R10120, EC 1.1.1.100). Catalysed by 3-oxoacyl-[acyl-carrier protein] reductase: fabG, B2K_06630, B2K_07250, B2K_08530, B2K_11280, B2K_20290, B2K_21110, B2K_21705, B2K_24320, B2K_26360, B2K_26895, B2K_29910, B2K_32500.
Step 8: 3-Hydroxypimeloyl-[acp] methyl ester => Enoylpimeloyl-[acp] methyl ester. 3-Hydroxypimeloyl-[acp] methyl ester <=> Enoylpimeloyl-[acp] methyl ester + H2O (R10121, EC 4.2.1.59). Catalysed by 3-hydroxyacyl-[acyl-carrier-protein] dehydratase: B2K_00380, B2K_20360.
Step 9: Enoylpimeloyl-[acp] methyl ester => Pimeloyl-[acyl-carrier protein] methyl ester. Enoylpimeloyl-[acp] methyl ester + NADPH + H+ <=> Pimeloyl-[acyl-carrier protein] methyl ester + NADP+ (R10122, EC 1.3.1.10). Catalysed by enoyl-[acyl-carrier protein] reductase I: B2K_02525.
Step 10: Pimeloyl-[acyl-carrier protein] methyl ester => Pimeloyl-[acyl-carrier protein]. Pimeloyl-[acyl-carrier protein] methyl ester + H2O <=> Pimeloyl-[acyl-carrier protein] + Methanol (R09725, EC 3.1.1.85). Catalysed by pimeloyl-[acyl-carrier protein] methyl ester esterase: B2K_02550.

Reaction sequence 3
Step 1: GTP => 2,5-Diamino-6-(5-phospho-D-ribosylamino)pyrimidin-4(3H)-one. GTP + 4 H2O <=> Formate + 2,5-Diamino-6-(5-phospho-D-ribosylamino)pyrimidin-4(3H)-one + 2 Orthophosphate (R00425, EC 3.5.4.25). Catalysed by GTP cyclohydrolase II: B2K_08905; 3,4-dihydroxy 2-butanone 4-phosphate synthase / GTP cyclohydrolase II: B2K_15060.
Step 2: 2,5-Diamino-6-(5-phospho-D-ribosylamino)pyrimidin-4(3H)-one => 5-Amino-6-(5'-phosphoribosylamino)uracil. 2,5-Diamino-6-(5-phospho-D-ribosylamino)pyrimidin-4(3H)-one + H2O <=> 5-Amino-6-(5'-phosphoribosylamino)uracil + Ammonia (R03459, EC 3.5.4.26). Catalysed by diaminohydroxyphosphoribosylaminopyrimidine deaminase / 5-amino-6-(5-phosphoribosylamino)uracil reductase: B2K_15050.
Step 3: 5-Amino-6-(5'-phosphoribosylamino)uracil => 5-Amino-6-(5'-phospho-D-ribitylamino)uracil. 5-Amino-6-(5'-phospho-D-ribitylamino)uracil + NADP+ <=> 5-Amino-6-(5'-phosphoribosylamino)uracil + NADPH + H+ (R03458, EC 1.1.1.193). Catalysed by diaminohydroxyphosphoribosylaminopyrimidine deaminase / 5-amino-6-(5-phosphoribosylamino)uracil reductase: B2K_15050.
Step 4: 5-Amino-6-(5'-phospho-D-ribitylamino)uracil => 5-Amino-6-(1-D-ribitylamino)uracil. 5-Amino-6-(5'-phospho-D-ribitylamino)uracil + H2O <=> 5-Amino-6-(1-D-ribitylamino)uracil + Orthophosphate (R07280, EC 3.1.3.104). Catalysed by FMN hydrolase / 5-amino-6-(5-phospho-D-ribitylamino)uracil phosphatase: B2K_11185; 5-amino-6-(5-phospho-D-ribitylamino)uracil phosphatase: B2K_05665.
Step 5: New starting compound: D-Ribulose 5-phosphate => L-3,4-Dihydroxybutan-2-one 4-phosphate. D-Ribulose 5-phosphate <=> L-3,4-Dihydroxybutan-2-one 4-phosphate + Formate (R07281, EC 4.1.99.12). Catalysed by 3,4-dihydroxy 2-butanone 4-phosphate synthase / GTP cyclohydrolase II: B2K_15060.
Step 6: 5-Amino-6-(1-D-ribitylamino)uracil + L-3,4-Dihydroxybutan-2-one 4-phosphate => 6,7-Dimethyl-8-(D-ribityl)lumazine. 5-Amino-6-(1-D-ribitylamino)uracil + L-3,4-Dihydroxybutan-2-one 4-phosphate <=> 6,7-Dimethyl-8-(D-ribityl)lumazine + 2 H2O + Orthophosphate (R04457, EC 2.5.1.78). Catalysed by 6,7-dimethyl-8-ribityllumazine synthase: ribH (B2K_15065).
Step 7: 6,7-Dimethyl-8-(D-ribityl)lumazine => Riboflavin. 2 6,7-Dimethyl-8-(D-ribityl)lumazine <=> Riboflavin + 5-Amino-6-(1-D-ribitylamino)uracil (R00066, EC 2.5.1.9). Catalysed by riboflavin synthase: B2K_15055.
Step 8: Riboflavin => FMN. ATP + Riboflavin <=> ADP + FMN (R00549, EC 2.7.1.26). Catalysed by riboflavin kinase: B2K_17095; riboflavin kinase / FMN adenylyltransferase: B2K_26450.
Step 9: FMN => FAD. ATP + FMN <=> Diphosphate + FAD (R00161, EC 2.7.7.2). Catalysed by riboflavin kinase / FMN adenylyltransferase: B2K_26450.

Reaction sequence 4
Step 1: L-Glutamyl-tRNA(Glu) => (S)-4-Amino-5-oxopentanoate. Reaction R04109 (B2K_30890), as in step 2 of reaction sequence 1.
Step 2: (S)-4-Amino-5-oxopentanoate => 5-Aminolevulinate. Reaction R02272 (B2K_02585, B2K_30850), as in step 3 of reaction sequence 1.
Step 3: 5-Aminolevulinate => Porphobilinogen. Reaction R00036 (B2K_30865), as in step 4 of reaction sequence 1.
Step 4: Porphobilinogen => Hydroxymethylbilane. Reaction R00084 (B2K_30875), as in step 5 of reaction sequence 1.
Step 5: Hydroxymethylbilane => Uroporphyrinogen III. Reaction R03165 (B2K_32800, B2K_30870), as in step 6 of reaction sequence 1.
Step 6: Uroporphyrinogen III => Coproporphyrinogen III. Reaction R03197 (hemE), as in step 7 of reaction sequence 1.
Step 7: Coproporphyrinogen III => Coproporphyrin III. Coproporphyrinogen III + 3 Oxygen <=> Coproporphyrin III + 3 Hydrogen peroxide (R04178, EC 1.3.3.15). Catalysed by protoporphyrinogen/coproporphyrinogen III oxidase: B2K_23580, B2K_23980.
Step 8: Coproporphyrin III => Fe-coproporphyrin III. Fe-coproporphyrin III + 2 H+ <=> Coproporphyrin III + Fe2+ (R11329, EC 4.99.1.9). Catalysed by protoporphyrin/coproporphyrin ferrochelatase: B2K_30855.
Step 9: Fe-coproporphyrin III => Heme. Fe-coproporphyrin III + 2 Hydrogen peroxide <=> Heme + 2 CO2 + 4 H2O (R11522, EC 1.3.98.5). Catalysed by hydrogen peroxide-dependent heme synthase: B2K_05800.

Reaction sequence 5 (genes listed for only part of it)
Step 1: GTP => Formamidopyrimidine nucleoside triphosphate. GTP + H2O <=> Formamidopyrimidine nucleoside triphosphate (R00428, EC 3.5.4.16). Catalysed by GTP cyclohydrolase IA: B2K_02480.
Step 2: Formamidopyrimidine nucleoside triphosphate => 2,5-Diaminopyrimidine nucleoside triphosphate. Formamidopyrimidine nucleoside triphosphate + H2O <=> 2,5-Diaminopyrimidine nucleoside triphosphate + Formate (R05046, EC 3.5.4.16). Catalysed by GTP cyclohydrolase IA: B2K_02480.
Step 3: 2,5-Diaminopyrimidine nucleoside triphosphate <=> 2,5-Diamino-6-(5'-triphosphoryl-3',4'-trihydroxy-2'-oxopentyl)-amino-4-oxopyrimidine (R05048, EC 3.5.4.16). Catalysed by GTP cyclohydrolase IA: B2K_02480.
Step 4: 2,5-Diamino-6-(5'-triphosphoryl-3',4'-trihydroxy-2'-oxopentyl)-amino-4-oxopyrimidine => 7,8-Dihydroneopterin 3'-triphosphate. 7,8-Dihydroneopterin 3'-triphosphate + H2O <=> 2,5-Diamino-6-(5'-triphosphoryl-3',4'-trihydroxy-2'-oxopentyl)-amino-4-oxopyrimidine (R04639, EC 3.5.4.16). Catalysed by GTP cyclohydrolase IA: B2K_02480.
Step 5: 7,8-Dihydroneopterin 3'-triphosphate => Dihydroneopterin phosphate. Reaction R04638. No gene is listed for this step.
Step 6: Dihydroneopterin phosphate => 7,8-Dihydroneopterin. Reaction R04621. No gene is listed for this step.
  Alternative to steps 5-6: 7,8-Dihydroneopterin 3'-triphosphate => 7,8-Dihydroneopterin. 7,8-Dihydroneopterin 3'-triphosphate + 3 H2O <=> 7,8-Dihydroneopterin + 3 Orthophosphate (R04620, EC 3.1.3.1). Catalysed by alkaline phosphatase: B2K_26010; alkaline phosphatase D: B2K_03725.
Step 7: 7,8-Dihydroneopterin => 6-(Hydroxymethyl)-7,8-dihydropterin. 7,8-Dihydroneopterin <=> Glycolaldehyde + 6-(Hydroxymethyl)-7,8-dihydropterin (R03504, EC 4.1.2.25). Catalysed by 7,8-dihydroneopterin aldolase/epimerase/oxygenase: B2K_35860.
Step 8: 6-(Hydroxymethyl)-7,8-dihydropterin => 6-Hydroxymethyl-7,8-dihydropterin diphosphate. ATP + 6-(Hydroxymethyl)-7,8-dihydropterin <=> AMP + 6-Hydroxymethyl-7,8-dihydropterin diphosphate (R03503, EC 2.7.6.3). Catalysed by 2-amino-4-hydroxy-6-hydroxymethyldihydropteridine diphosphokinase: B2K_35855.
Step 9: From the product of step 7: 6-(Hydroxymethyl)-7,8-dihydropterin => Dihydropteroate. 6-(Hydroxymethyl)-7,8-dihydropterin + 4-Aminobenzoate <=> Dihydropteroate + H2O (R03066, EC 2.5.1.15). Catalysed by dihydropteroate synthase: B2K_35865.
Step 10: From the product of step 8: 6-Hydroxymethyl-7,8-dihydropterin diphosphate => Dihydropteroate. 6-Hydroxymethyl-7,8-dihydropterin diphosphate + 4-Aminobenzoate <=> Diphosphate + Dihydropteroate (R03067, EC 2.5.1.15). Catalysed by dihydropteroate synthase: B2K_35865.
Step 11: Dihydropteroate => Dihydrofolate. ATP + Dihydropteroate + L-Glutamate <=> ADP + Orthophosphate + Dihydrofolate (R02237, EC 6.3.2.12, 6.3.2.17). Catalysed by dihydrofolate synthase / folylpolyglutamate synthase: B2K_30820.
Step 12: Dihydrofolate <=> Tetrahydrofolate. Tetrahydrofolate + NAD+ <=> Dihydrofolate + NADH + H+ (R00936, EC 1.5.1.3). Catalysed by dihydrofolate reductase: B2K_04320. Alternatively: Tetrahydrofolate + NADP+ <=> Dihydrofolate + NADPH + H+ (R00939, EC 1.5.1.3). Catalysed by dihydrofolate reductase: B2K_04320.

Reaction sequence 6
Step 1: UMP <=> UDP. ATP + UMP <=> ADP + UDP (R00158, EC 2.7.4.22). Catalysed by uridylate kinase: pyrH (B2K_26530).
Step 2: UDP <=> UTP. ATP + UDP <=> ADP + UTP (R00156, EC 2.7.4.6). Catalysed by nucleoside-diphosphate kinase: B2K_14310, B2K_15350.
Step 3: UTP => CTP. ATP + UTP + Ammonia <=> ADP + Orthophosphate + CTP (R00571, EC 6.3.4.2). Catalysed by CTP synthase: pyrG (B2K_36230). Alternatively: ATP + UTP + L-Glutamine + H2O <=> ADP + Orthophosphate + CTP + L-Glutamate (R00573, EC 6.3.4.2). Catalysed by CTP synthase: pyrG.
Step 4: CTP <=> CDP. ATP + CDP <=> ADP + CTP (R00570, EC 2.7.4.6). Catalysed by nucleoside-diphosphate kinase: B2K_14310, B2K_15350.

Reaction sequence 7
Step 1: L-Aspartate => Iminoaspartate. L-Aspartate + Oxygen <=> Iminoaspartate + Hydrogen peroxide (R00481, EC 1.4.3.16). Catalysed by L-aspartate oxidase: B2K_35910.
Step 2: Iminoaspartate => Quinolinate. Quinolinate + 2 H2O + Orthophosphate <=> Iminoaspartate + Glycerone phosphate (R04292, EC 2.5.1.72). Catalysed by quinolinate synthase: B2K_35915.
Step 3: Quinolinate => Nicotinate D-ribonucleotide. Nicotinate D-ribonucleotide + Diphosphate + CO2 <=> Quinolinate + 5-Phospho-alpha-D-ribose 1-diphosphate (R03348, EC 2.4.2.19). Catalysed by nicotinate-nucleotide pyrophosphorylase (carboxylating): B2K_35905.
Step 4: Nicotinate D-ribonucleotide => Deamino-NAD+. ATP + Nicotinate D-ribonucleotide <=> Diphosphate + Deamino-NAD+ (R03005, EC 2.7.7.18). Catalysed by nicotinate-nucleotide adenylyltransferase: B2K_28640.
Step 5: Deamino-NAD+ => NAD+. ATP + Deamino-NAD+ + Ammonia <=> AMP + Diphosphate + NAD+ (R00189, EC 6.3.1.5). Catalysed by NAD+ synthase: B2K_02375.

Reaction sequence 8
Step 1: L-Valine <=> 3-Methyl-2-oxobutanoic acid. L-Valine + 2-Oxoglutarate <=> 3-Methyl-2-oxobutanoic acid + L-Glutamate (R01214, EC 2.6.1.42). Catalysed by branched-chain amino acid aminotransferase: B2K_13960.
Step 2: 3-Methyl-2-oxobutanoic acid => 2-Dehydropantoate. 5,10-Methylenetetrahydrofolate + 3-Methyl-2-oxobutanoic acid + H2O <=> Tetrahydrofolate + 2-Dehydropantoate (R01226, EC 2.1.2.11). Catalysed by 3-methyl-2-oxobutanoate hydroxymethyltransferase: panB (B2K_15530).
Step 3: 2-Dehydropantoate => (R)-Pantoate. (R)-Pantoate + NADP+ <=> 2-Dehydropantoate + NADPH + H+ (R02472, EC 1.1.1.169). Catalysed by 2-dehydropantoate 2-reductase: B2K_28160.
Step 4: New starting compound: L-Aspartate => beta-Alanine. L-Aspartate <=> beta-Alanine + CO2 (R00489, EC 4.1.1.11). Catalysed by aspartate 1-decarboxylase: B2K_15540.
Step 5: (R)-Pantoate + beta-Alanine => Pantothenate. ATP + (R)-Pantoate + beta-Alanine <=> AMP + Diphosphate + Pantothenate (R02473, EC 6.3.2.1). Catalysed by pantoate--beta-alanine ligase: B2K_15535.

Reaction sequence 9
Step 1: Pantothenate => D-4'-Phosphopantothenate. ATP + Pantothenate <=> ADP + D-4'-Phosphopantothenate (R03018, EC 2.7.1.33). Catalysed by type III pantothenate kinase: B2K_35900.
Step 2: D-4'-Phosphopantothenate => (R)-4'-Phosphopantothenoyl-L-cysteine. CTP + D-4'-Phosphopantothenate + L-Cysteine <=> CMP + Diphosphate + (R)-4'-Phosphopantothenoyl-L-cysteine (R04231, EC 6.3.2.5). Catalysed by phosphopantothenoylcysteine decarboxylase / phosphopantothenate---cysteine ligase: B2K_27145.
Step 3: (R)-4'-Phosphopantothenoyl-L-cysteine => Pantetheine 4'-phosphate. (R)-4'-Phosphopantothenoyl-L-cysteine <=> Pantetheine 4'-phosphate + CO2 (R03269, EC 4.1.1.36). Catalysed by phosphopantothenoylcysteine decarboxylase / phosphopantothenate---cysteine ligase: B2K_27145.
Step 4: Pantetheine 4'-phosphate => Dephospho-CoA. ATP + Pantetheine 4'-phosphate <=> Diphosphate + Dephospho-CoA (R03035, EC 2.7.7.3). Catalysed by pantetheine-phosphate adenylyltransferase: B2K_26950.
Step 5: Dephospho-CoA => CoA. ATP + Dephospho-CoA <=> ADP + CoA (R00130, EC 2.7.1.24). Catalysed by dephospho-CoA kinase: B2K_08255.

Reaction sequence 10
Step 1: GTP => (8S)-3',8-Cyclo-7,8-dihydroguanosine 5'-triphosphate. GTP + S-Adenosyl-L-methionine + Reduced acceptor <=> (8S)-3',8-Cyclo-7,8-dihydroguanosine 5'-triphosphate + 5'-Deoxyadenosine + L-Methionine + Acceptor (R09394, EC 4.1.99.22). Catalysed by GTP 3',8-cyclase: B2K_04750.
Step 2: (8S)-3',8-Cyclo-7,8-dihydroguanosine 5'-triphosphate => Precursor Z. (8S)-3',8-Cyclo-7,8-dihydroguanosine 5'-triphosphate + H2O <=> Precursor Z + Diphosphate (R11372, EC 4.6.1.17). Catalysed by cyclic pyranopterin monophosphate synthase: B2K_02750.
Step 3: Precursor Z => Molybdopterin. Precursor Z + 2 Thiocarboxy-[sulfur-carrier protein] <=> Molybdopterin + 2 Sulfur-carrier protein (R09395, EC 2.8.1.12). Catalysed by MoaE-MoaD fusion protein: B2K_07495.
Step 4: Molybdopterin => Adenylated molybdopterin. ATP + Molybdopterin <=> Diphosphate + Adenylated molybdopterin (R09726, EC 2.7.7.75). Catalysed by molybdopterin adenylyltransferase: B2K_02755.
Step 5: Adenylated molybdopterin => Molybdoenzyme molybdenum cofactor. Adenylated molybdopterin + Molybdate <=> Molybdoenzyme molybdenum cofactor + AMP + H2O (R09735, EC 2.10.1.1). Catalysed by molybdopterin molybdotransferase: B2K_04755.

Reaction sequence 11
Step 1: IMP => N6-(1,2-Dicarboxyethyl)-AMP. GTP + IMP + L-Aspartate <=> GDP + Orthophosphate + N6-(1,2-Dicarboxyethyl)-AMP (R01135, EC 6.3.4.4). Catalysed by adenylosuccinate synthase: B2K_16800, B2K_37620.
Step 2: N6-(1,2-Dicarboxyethyl)-AMP => AMP. N6-(1,2-Dicarboxyethyl)-AMP <=> Fumarate + AMP (R01083, EC 4.3.2.2). Catalysed by adenylosuccinate lyase: B2K_34760.
Step 3: AMP => ADP. ATP + AMP <=> 2 ADP (R00127, EC 2.7.4.3). Catalysed by adenylate kinase: B2K_35555.
Step 4: ADP => ATP. ATP + NDP <=> ADP + Nucleoside triphosphate (R00331, EC 2.7.4.6). Catalysed by nucleoside-diphosphate kinase: B2K_14310, B2K_15350.

Reaction sequence 12
Step 1: Octanoyl-[acp] => [Glycine cleavage system H]-N6-octanoyl-L-lysine. Octanoyl-[acp] + Glycine cleavage system H <=> [Glycine cleavage system H]-N6-octanoyl-L-lysine + Acyl-carrier protein (R12428, EC 2.3.1.181). Catalysed by lipoyl(octanoyl) transferase: B2K_10085.
Step 2: [Glycine cleavage system H]-N6-octanoyl-L-lysine => Dihydrolipoylprotein. [Glycine cleavage system H]-N6-octanoyl-L-lysine + [Fe-S] cluster scaffold protein carrying a [4Fe-4S]2+ cluster + 2 S-Adenosyl-L-methionine + 2 Reduced [2Fe-2S] ferredoxin + 8 H+ <=> Dihydrolipoylprotein + [Fe-S] cluster scaffold protein + 2 Hydrogen sulfide + 4 Fe2+ + 2 L-Methionine + 2 5'-Deoxyadenosine + 2 Oxidized [2Fe-2S] ferredoxin (R12424, EC 2.8.1.8). Catalysed by lipoyl synthase: B2K_05190.
Step 3: Dihydrolipoylprotein => Enzyme N6-(dihydrolipoyl)lysine. Dihydrolipoylprotein + Lipoyl-carrier protein E2 <=> Glycine cleavage system H + Enzyme N6-(dihydrolipoyl)lysine (R12432, EC 2.3.1.204). Catalysed by lipoyl-[GcvH]:protein N-lipoyltransferase: B2K_30315.

Reaction sequence 13
Step 1: Uroporphyrinogen III => Precorrin 2. 2 S-Adenosyl-L-methionine + Uroporphyrinogen III <=> 2 S-Adenosyl-L-homocysteine + Precorrin 2 (R03194, EC 2.1.1.107). Catalysed by uroporphyrinogen III methyltransferase / synthase: B2K_30870.
Step 2: Precorrin 2 => Sirohydrochlorin. Precorrin 2 + NAD+ <=> Sirohydrochlorin + NADH + H+ (R03947, EC 1.3.1.76). Catalysed by precorrin-2 dehydrogenase: B2K_30880.
Step 3: Sirohydrochlorin => Cobalt-sirohydrochlorin. Sirohydrochlorin + Cobalt ion <=> Cobalt-sirohydrochlorin + 2 H+ (R05807, EC 4.99.1.3). Catalysed by sirohydrochlorin cobaltochelatase: B2K_32625.
Step 4: Cobalt-sirohydrochlorin => Cobalt-factor III. Cobalt-sirohydrochlorin + S-Adenosyl-L-methionine <=> Cobalt-factor III + S-Adenosyl-L-homocysteine (R05808, EC 2.1.1.151). Catalysed by precorrin-2/cobalt-factor-2 C20-methyltransferase: B2K_32600.
Step 5: Cobalt-factor III => Cobalt-precorrin 4. S-Adenosyl-L-methionine + Cobalt-factor III + Reduced acceptor <=> S-Adenosyl-L-homocysteine + Cobalt-precorrin 4 + Acceptor (R11580, EC 2.1.1.272). Catalysed by cobalt-factor III methyltransferase: B2K_32630.
Step 6: Cobalt-precorrin 4 => Cobalt-precorrin 5A. Cobalt-precorrin 4 + S-Adenosyl-L-methionine <=> Cobalt-precorrin 5A + S-Adenosyl-L-homocysteine (R05810, EC 2.1.1.271). Catalysed by precorrin-4/cobalt-precorrin-4 C11-methyltransferase: cbiF (B2K_32595).
Step 7: Cobalt-precorrin 5A => Cobalt-precorrin 5B. Cobalt-precorrin 5A + H2O <=> Cobalt-precorrin 5B + Acetaldehyde (R07772, EC 3.7.1.12). Catalysed by cobalt-precorrin 5A hydrolase: B2K_32590.
Step 8: Cobalt-precorrin 5B => Cobalt-precorrin 6. Cobalt-precorrin 5B + S-Adenosyl-L-methionine <=> Cobalt-precorrin 6 + S-Adenosyl-L-homocysteine (R07773, EC 2.1.1.195). Catalysed by cobalt-precorrin-5B (C1)-methyltransferase: B2K_32610.
Step 9: Cobalt-precorrin 6 => Cobalt-dihydro-precorrin 6. Cobalt-precorrin 6 + NADH + H+ <=> Cobalt-dihydro-precorrin 6 + NAD+ (R05812, EC 1.3.1.106). Catalysed by precorrin-6A/cobalt-precorrin-6A reductase: B2K_32620.
Step 10: Cobalt-dihydro-precorrin 6 => Cobalt-precorrin 7. Cobalt-dihydro-precorrin 6 + S-Adenosyl-L-methionine <=> Cobalt-precorrin 7 + S-Adenosyl-L-homocysteine + CO2 (R07774, EC 2.1.1.196). Catalysed by precorrin-6B C5,15-methyltransferase / cobalt-precorrin-6B C5,C15-methyltransferase: B2K_32605.
Step 11: Cobalt-precorrin 7 => Cobalt-precorrin 8. Cobalt-precorrin 7 + S-Adenosyl-L-methionine <=> Cobalt-precorrin 8 + S-Adenosyl-L-homocysteine (R07775, EC 2.1.1.289). Catalysed by precorrin-6B C5,15-methyltransferase / cobalt-precorrin-6B C5,C15-methyltransferase: B2K_32605.
Step 12: Cobalt-precorrin 8 <=> Cobyrinate (R05814, EC 5.4.99.60). Catalysed by precorrin-8X/cobalt-precorrin-8 methylmutase: B2K_32615.
Step 13: Cobyrinate => Cob(II)yrinate a,c diamide. Cobyrinate + 2 L-Glutamine + 2 ATP + 2 H2O <=> Cob(II)yrinate a,c diamide + 2 L-Glutamate + 2 ADP + 2 Orthophosphate (R05815, EC 6.3.5.11). Catalysed by cobyrinic acid a,c-diamide synthase: B2K_32585.

Name of this pathway: Biosynthesis of cofactors - Paenibacillus mucilaginosus K02
KEGG pathway pmw01240
Class: Pathway map
